Clostridium_butyricum_E4_str__BoNT_E_BL5262_SEED_model (marcelo-nd/bacarena_DF): Reactions with no subsystem (part 1 of 3)
Organism: Clostridium butyricum
362 reactions and 272 genes.

1. N-Acyl-L-aspartate amidohydrolase (rxn00390_c0), EC 3.5.1.15
   H2O + N-Acyl-L-aspartate <=> L-Aspartate + Carboxylic acid  (cytosol_0)
   Genes: fig|632245.3.peg.2139

2. aminopeptidase (rxn12637_c0), EC 3.4.13.18
   H2O + gly-asp-L <=> Glycine + L-Aspartate  (cytosol_0)
   Genes: (fig|632245.3.peg.2266 or fig|632245.3.peg.1458) or fig|632245.3.peg.4060 or fig|632245.3.peg.1431 or fig|632245.3.peg.1431

3. Gly-Phe aminopeptidase (rxn12846_c0), EC 3.4.11.2
   H2O + Gly-Phe <=> Glycine + L-Phenylalanine  (cytosol_0)
   Genes: (fig|632245.3.peg.2266 or fig|632245.3.peg.1458) or fig|632245.3.peg.4060 or fig|632245.3.peg.1431 or fig|632245.3.peg.1431

4. aminopeptidase (rxn12641_c0), EC 3.4.13.18
   H2O + L-alanylglycine <=> Glycine + L-Alanine  (cytosol_0)
   Genes: (fig|632245.3.peg.2266 or fig|632245.3.peg.1458) or fig|632245.3.peg.4060 or fig|632245.3.peg.1431 or fig|632245.3.peg.1431

5. Gly-Try aminopeptidase (rxn12847_c0), EC 3.4.11.2
   H2O + Gly-Tyr <=> Glycine + L-Tyrosine  (cytosol_0)
   Genes: (fig|632245.3.peg.1458 or fig|632245.3.peg.2266) or fig|632245.3.peg.4060 or fig|632245.3.peg.1431 or fig|632245.3.peg.1431

6. aminopeptidase (rxn12646_c0), EC 3.4.13.18
   H2O + Gly-Gln <=> Glycine + L-Glutamine  (cytosol_0)
   Genes: (fig|632245.3.peg.1458 or fig|632245.3.peg.2266) or fig|632245.3.peg.4060 or fig|632245.3.peg.1431 or fig|632245.3.peg.1431

7. Gly-Cys aminopeptidase (rxn12844_c0), EC 3.4.11.2
   H2O + Gly-Cys <=> Glycine + L-Cysteine  (cytosol_0)
   Genes: (fig|632245.3.peg.1458 or fig|632245.3.peg.2266) or fig|632245.3.peg.4060 or fig|632245.3.peg.1431 or fig|632245.3.peg.1431

8. methionyl aminopeptidase (rxn12634_c0)
   H2O + gly-glu-L <=> L-Glutamate + Glycine  (cytosol_0)
   Genes: (fig|632245.3.peg.2266 or fig|632245.3.peg.1458) or fig|632245.3.peg.4060 or fig|632245.3.peg.1431 or fig|632245.3.peg.1431

9. 10-Formyltetrahydrofolate:L-glutamate ligase (ADP-forming) (rxn01210_c0), EC 6.3.2.12, 6.3.2.17
   ATP + L-Glutamate + 10-Formyltetrahydrofolate => ADP + Phosphate + H+ + 10-Formyl-THF-L-glutamate  (cytosol_0)
   Genes: fig|632245.3.peg.2961 and fig|632245.3.peg.2961

10. methionyl aminopeptidase (rxn12640_c0)
   H2O + ala-L-glu-L <=> L-Glutamate + L-Alanine  (cytosol_0)
   Genes: (fig|632245.3.peg.2266 or fig|632245.3.peg.1458) or fig|632245.3.peg.4060 or fig|632245.3.peg.1431 or fig|632245.3.peg.1431

11. 4-Hydroxy-L-glutamate:2-oxoglutarate aminotransferase (rxn02339_c0), EC 2.6.1.23
   2-Oxoglutarate + 4-Hydroxy-L-glutamate <=> L-Glutamate + 4-Hydroxy-2-oxoglutarate  (cytosol_0)
   Genes: fig|632245.3.peg.2330 or fig|632245.3.peg.1573 or fig|632245.3.peg.998 or fig|632245.3.peg.3734 or fig|632245.3.peg.1612 or fig|632245.3.peg.3004 or fig|632245.3.peg.2317

12. ATP:L-glutamate 1-phosphotransferase (rxn00181_c0), EC 2.7.2.13
   ATP + L-Glutamate + H+ <=> ADP + L-Glutamyl 1-phosphate  (cytosol_0)
   Genes: fig|632245.3.peg.1070

13. GramPositiveBiomass auto biomass (biomass0)
   0.261005 L-Glutamate + 0.00858713 Dianteisoheptadecanoylphosphatidylethanolamine + 0.00793966 Spermidine + 0.00180606 Anteisoheptadecanoyllipoteichoic acid (n=24), linked, D-alanine substituted + 0.0261242 CTP + 0.00793966 Cu2+ + 0.216753 L-Serine + 0.409331 Glycine + 0.148326 L-Aspartate + 0.00793966 Riboflavin + 0.00793966 fe3 + 0.270429 L-Isoleucine + 0.00858713 Diisoheptadecanoylphosphatidylethanolamine + 0.261005 L-Glutamine + 0.00180606 Isoheptadecanoyllipoteichoic acid (n=24), linked, D-alanine substituted + 0.00180606 glycerol teichoic acid (n=45), linked, D-ala substituted + 0.00180606 Stearoyllipoteichoic acid (n=24), linked, glucose substituted + DNA replication + 0.11104 L-Tyrosine + 0.00858713 Dianteisoheptadecanoylphosphatidylglycerol + 0.0544956 L-Tryptophan + 0.00793966 2-Demethylmenaquinone 8 + 0.00793966 Cl- + 0.00180606 Isoheptadecanoyllipoteichoic acid (n=24), linked, unsubstituted + 0.0282247 UTP + 0.00793966 Calomide + 0.00793966 NAD + 0.323695 L-Lysine + 0.00180606 tcam + 0.00793966 Sulfate + 0.34746 L-Leucine + 0.00793966 Co2+ + 0.00793966 S-Adenosyl-L-methionine + 0.00180606 Anteisoheptadecanoyllipoteichoic acid (n=24), linked, unsubstituted + 0.00793966 10-Formyltetrahydrofolate + 0.00858713 Phosphatidylglycerol dioctadecanoyl + 0.00180606 Anteisoheptadecanoyllipoteichoic acid (n=24), linked, glucose substituted + 0.00793966 Heme + 0.056954 L-Cysteine + 0.00793966 FAD + 0.00180606 glycerol teichoic acid (n=45), linked, glucose substituted + 0.176189 L-Phenylalanine + 0.00793966 Siroheme + 0.0819482 L-Histidine + 0.00793966 5-Methyltetrahydrofolate + 0.00180606 Stearoyllipoteichoic acid (n=24), linked, unsubstituted + 0.00858713 phosphatidylethanolamine dioctadecanoyl + 0.00793966 ACP + 0.00793966 K+ + 0.00793966 Menaquinone 8 + 0.00180606 Bactoprenyl diphosphate + 0.00858713 Stearoylcardiolipin (B. subtilis) + 0.00180606 Stearoyllipoteichoic acid (n=24), linked, D-alanine substituted + 0.00180606 glycerol teichoic acid (n=45), linked, unsubstituted + 0.00180606 Isoheptadecanoyllipoteichoic acid (n=24), linked, glucose substituted + 0.00793966 NADP + 0.00793966 Fe2+ + 0.00793966 Pyridoxal phosphate + 0.0191649 dATP + 0.00858713 Diisoheptadecanoylphosphatidylglycerol + 0.00858713 Isoheptadecanoylcardiolipin (B. subtilis) + 0.00180606 Peptidoglycan polymer (n subunits) + 0.00180606 Stearoyllipoteichoic acid (n=24), linked, N-acetyl-D-glucosamine + 0.00793966 CoA + 0.0191649 TTP + 0.00793966 Ca2+ + 0.00793966 Tetrahydrofolate + 0.00180606 Isoheptadecanoyllipoteichoic acid (n=24), linked, N-acetyl-D-glucosamine + 0.307716 L-Valine + 0.00180606 Anteisoheptadecanoyllipoteichoic acid (n=24), linked, N-acetyl-D-glucosamine + 0.00793966 TPP + 0.00858713 Anteisoheptadecanoylcardiolipin (B. subtilis) + 0.00793966 Mn2+ + 0.148326 L-Asparagine + 41.2914 ATP + 0.0424026 GTP + 0.00793966 Zn2+ + Protein biosynthesis + 0.00793966 Putrescine + 0.00793966 GSH + 0.186842 L-Threonine + 0.00771436 dGTP + 0.00793966 Ubiquinone-8 + 41.257 H+ + RNA transcription + 0.113498 L-Methionine + 0.161028 L-Proline + 0.193398 L-Arginine + 0.00793966 Mg + 0.267561 L-Alanine + 0.00771436 dCTP => 41.2491 Phosphate + 45.354 H2O + 0.184905 PPi + 41.257 ADP + 0.00722423 Peptidoglycan polymer (n-1 subunits) + 0.00793966 Cobinamide + 0.00793966 Dimethylbenzimidazole + Biomass + 0.00793966 apo-ACP  (cytosol_0)

14. Peptidoglycan subunit synthesis (rxn10199_c0)
   Undecaprenyl-diphospho-N-acetylmuramoyl--N-acetylglucosamine-L-ala-D-glu-meso-2-6-diaminopimeloyl-D-ala-D-ala + Peptidoglycan polymer (n-1 subunits) <=> Bactoprenyl diphosphate + Peptidoglycan polymer (n subunits)  (cytosol_0)
   Genes: fig|632245.3.peg.3555

15. Teichoic acid (D-alanine substituted) export (rxn10196_c0), EC 3.6.3.40
   Peptidoglycan polymer (n-1 subunits) + Prenol-45n teichoic acid-alanine substituted => H+ + glycerol teichoic acid (n=45), linked, D-ala substituted + Undecaprenylphosphate  (cytosol_0)
   Genes: unknown gene

16. Teichoic acid (unsubstituted) export (rxn10194_c0), EC 3.6.3.40
   Peptidoglycan polymer (n-1 subunits) + Prenol-45n teichoic acid => H+ + glycerol teichoic acid (n=45), linked, unsubstituted + Undecaprenylphosphate  (cytosol_0)
   Genes: unknown gene

17. Teichoic acid (glucose substituted) export (rxn10195_c0), EC 3.6.3.40
   Prenol-45n teichoic acid-glucose substituted + Peptidoglycan polymer (n-1 subunits) => Undecaprenylphosphate + glycerol teichoic acid (n=45), linked, glucose substituted + H+  (cytosol_0)
   Genes: unknown gene

18. methionyl aminopeptidase (rxn12644_c0)
   H2O + ala-L-Thr-L <=> L-Alanine + L-Threonine  (cytosol_0)
   Genes: (fig|632245.3.peg.1458 or fig|632245.3.peg.2266) or fig|632245.3.peg.4060 or fig|632245.3.peg.1431 or fig|632245.3.peg.1431

19. aminopeptidase (rxn12639_c0), EC 3.4.13.18
   H2O + Ala-Gln <=> L-Alanine + L-Glutamine  (cytosol_0)
   Genes: (fig|632245.3.peg.1458 or fig|632245.3.peg.2266) or fig|632245.3.peg.4060 or fig|632245.3.peg.1431 or fig|632245.3.peg.1431

20. aminopeptidase (rxn12633_c0), EC 3.4.13.18
   H2O + ala-L-asp-L <=> L-Alanine + L-Aspartate  (cytosol_0)
   Genes: (fig|632245.3.peg.1458 or fig|632245.3.peg.2266) or fig|632245.3.peg.4060 or fig|632245.3.peg.1431 or fig|632245.3.peg.1431

21. aminopeptidase (rxn12642_c0), EC 3.4.13.18
   H2O + Ala-His <=> L-Alanine + L-Histidine  (cytosol_0)
   Genes: (fig|632245.3.peg.1458 or fig|632245.3.peg.2266) or fig|632245.3.peg.4060 or fig|632245.3.peg.1431 or fig|632245.3.peg.1431

22. methionyl aminopeptidase (rxn12636_c0)
   H2O + H+ + met-L-ala-L <=> L-Alanine + L-Methionine  (cytosol_0)
   Genes: (fig|632245.3.peg.1458 or fig|632245.3.peg.2266) or fig|632245.3.peg.4060 or fig|632245.3.peg.1431 or fig|632245.3.peg.1431

23. aminopeptidase (rxn12635_c0), EC 3.4.13.18
   H2O + Gly-Met <=> Glycine + L-Methionine  (cytosol_0)
   Genes: (fig|632245.3.peg.2266 or fig|632245.3.peg.1458) or fig|632245.3.peg.4060 or fig|632245.3.peg.1431 or fig|632245.3.peg.1431

24. Gly-Leu aminopeptidase (rxn12845_c0), EC 3.4.11.2
   H2O + Gly-Leu <=> Glycine + L-Leucine  (cytosol_0)
   Genes: (fig|632245.3.peg.1458 or fig|632245.3.peg.2266) or fig|632245.3.peg.4060 or fig|632245.3.peg.1431 or fig|632245.3.peg.1431

25. Glycodeoxycholate amidohydrolase (rxn03094_c0), EC 3.5.1.24
   H2O + Glycodeoxycholate <=> Glycine + Deoxycholate  (cytosol_0)
   Genes: fig|632245.3.peg.3230 or fig|632245.3.peg.1442 or fig|632245.3.peg.2236

26. methionyl aminopeptidase (rxn12645_c0)
   H2O + gly-asn-L <=> Glycine + L-Asparagine  (cytosol_0)
   Genes: (fig|632245.3.peg.1458 or fig|632245.3.peg.2266) or fig|632245.3.peg.4060 or fig|632245.3.peg.1431 or fig|632245.3.peg.1431

27. Taurodeoxycholate amidohydrolase (rxn03095_c0), EC 3.5.1.24
   H2O + Taurodeoxycholate <=> Taurine + Deoxycholate  (cytosol_0)
   Genes: fig|632245.3.peg.1442 or fig|632245.3.peg.2236 or fig|632245.3.peg.3230

28. L-Histidinol:NAD+ oxidoreductase (rxn00859_c0), EC 1.1.1.23
   H2O + 2 NAD + L-Histidinol <=> 2 NADH + 3 H+ + L-Histidine  (cytosol_0)
   Genes: fig|632245.3.peg.1750

29. thiazole phosphate synthesis (rxn09310_c0)
   ATP + L-Tyrosine + L-Cysteine + 1-deoxy-D-xylulose5-phosphate => H2O + CO2 + PPi + AMP + L-Alanine + 2 H+ + 4-Methyl-5--2-phosphoethyl-thiazole + 4-Hydroxy-benzylalcohol  (cytosol_0)
   Genes: fig|632245.3.peg.2262 and unknown genes and (fig|632245.3.peg.3293 or fig|632245.3.peg.4119 or fig|632245.3.peg.1023) and unknown genes

30. rxn07056 (rxn07056_c0), EC 3.5.1.1, 3.5.1.12, 3.5.1.19
   H2O + Amide <=> NH3 + Carboxylic acid  (cytosol_0)
   Genes: fig|632245.3.peg.110 or fig|632245.3.peg.2450 or fig|632245.3.peg.2429 or fig|632245.3.peg.3006

31. citrate hydroxymutase (rxn00973_c0), EC 4.2.1.3
   Citrate <=> Isocitrate  (cytosol_0)
   Genes: unknown genes and fig|632245.3.peg.4054 and unknown gene

32. (S,S)-Butane-2,3-diol:NAD+ oxidoreductase (rxn02632_c0)
   NAD + (S,S)-2,3-Butanediol <=> NADH + H+ + (S)-Acetoin  (cytosol_0)
   Genes: fig|632245.3.peg.3608

33. Acyl carrier protein acetyltransferase (rxn05457_c0)
   CoA + Myristoyl-ACP <=> Myristoyl-CoA + ACP  (cytosol_0)
   Genes: fig|632245.3.peg.3322

34. stearyl-ACP:[acyl-carrier-protein] transferase (rxn05459_c0), EC 2.3.1.3
   CoA + H+ + Octodecanoyl-ACP <=> strcoa + ACP  (cytosol_0)
   Genes: fig|632245.3.peg.3322

35. 13-methyl-tetra-decanoyl-ACP:[acyl-carrier-protein] transferase (rxn05453_c0), EC 2.3.1.0
   CoA + 2 H+ + 13-methyl-tetra-decanoyl-ACP <=> fa3coa + ACP  (cytosol_0)
   Genes: fig|632245.3.peg.3322

36. 2-methylbutanoyl-CoA:[acyl-carrier-protein] transferase (rxn05358_c0), EC 2.3.1.0
   2-Methylbutyryl-CoA + ACP <=> CoA + H+ + 2-methylbutyryl-ACP  (cytosol_0)
   Genes: fig|632245.3.peg.3322

37. 4-methyl-3-oxo-hexanoyl-ACP:malonyl-[acyl-carrier-protein] C-acyltransferase (decarboxylating) (rxn05359_c0), EC 2.3.1.0
   Malonyl-acyl-carrierprotein- + 2-methylbutyryl-ACP => CO2 + ACP + 4-methyl-3-oxo-hexanoyl-ACP  (cytosol_0)
   Genes: fig|632245.3.peg.3325 and fig|632245.3.peg.3320

38. 2-methylpropionyl-CoA:[acyl-carrier-protein] transferase (rxn05408_c0), EC 2.3.1.0
   Isobutyryl-CoA + ACP <=> CoA + H+ + isobutyryl-ACP  (cytosol_0)
   Genes: fig|632245.3.peg.3322

39. 2-methylpropionyl-ACP:malonyl-[acyl-carrier-protein] C-acyltransferase (decarboxylating) (rxn05409_c0), EC 2.3.1.0
   Malonyl-acyl-carrierprotein- + isobutyryl-ACP => CO2 + ACP + 4-methyl-3-oxo-pentanoyl-ACP  (cytosol_0)
   Genes: fig|632245.3.peg.3320 and fig|632245.3.peg.3325

40. 14-methyl-hexa-decanoyl-ACP:[acyl-carrier-protein] transferase (rxn05452_c0), EC 2.3.1.0
   CoA + 2 H+ + 14-methyl-hexa-decanoyl-ACP <=> fa12coa + ACP  (cytosol_0)
   Genes: fig|632245.3.peg.3322

41. anteisoheptadecanoyl-1-acylglycerol-3-phosphate O-acyltransferase (rxn10215_c0), EC 2.3.1.51
   1-anteisoheptadecanoyl-sn-glycerol 3-phosphate + fa12coa => 1,2-dianteisoheptadecanoyl-sn-glycerol 3-phosphate + CoA + H+  (cytosol_0)
   Genes: unknown gene

42. anteisoheptadecanoyl-Diacylglycerol kinase (rxn10254_c0), EC 2.7.1.107
   ATP + 1,2-Dianteisoheptadecanoyl-sn-glycerol <=> ADP + 1,2-dianteisoheptadecanoyl-sn-glycerol 3-phosphate  (cytosol_0)
   Genes: fig|632245.3.peg.874

43. anteisoheptadecanoyl-phosphatidate cytidylyltransferase (rxn10221_c0), EC 2.7.7.41
   CTP + 1,2-dianteisoheptadecanoyl-sn-glycerol 3-phosphate <=> PPi + H+ + CDP-1,2-dianteisoheptadecanoylglycerol  (cytosol_0)
   Genes: fig|632245.3.peg.3072

44. anteisoheptadecanoyl-CDPdiacylglycerol-serine O-phosphatidyltransferase (rxn10227_c0), EC 2.7.8.8
   L-Serine + CDP-1,2-dianteisoheptadecanoylglycerol => CMP + 2 H+ + Dianteisoheptadecanoylphosphatidylserine  (cytosol_0)
   Genes: fig|632245.3.peg.1092

45. anteisoheptadecanoyl-phosphatidylserine decarboxylase (rxn10233_c0), EC 4.1.1.65
   2 H+ + Dianteisoheptadecanoylphosphatidylserine <=> CO2 + Dianteisoheptadecanoylphosphatidylethanolamine  (cytosol_0)
   Genes: fig|632245.3.peg.3988

46. anteisoheptadecanoyl-CDPdiacylglycerol:sn-glycerol-3-phosphate 3-phosphatidyltransferase (rxn10260_c0), EC 2.7.8.5
   Glycerol-3-phosphate + CDP-1,2-dianteisoheptadecanoylglycerol <=> CMP + Dianteisoheptadecanoylphosphatidylglycerophosphate  (cytosol_0)
   Genes: fig|632245.3.peg.3043

47. anteisoheptadecanoyl-Phosphatidylglycerophosphate phosphohydrolase (rxn10266_c0), EC 3.1.3.27
   H2O + Dianteisoheptadecanoylphosphatidylglycerophosphate => Phosphate + Dianteisoheptadecanoylphosphatidylglycerol + H+  (cytosol_0)
   Genes: unknown gene

48. anteisoheptadecanoyl-cardiolipin synthase (rxn10338_c0)
   2 Dianteisoheptadecanoylphosphatidylglycerol <=> Glycerol + Anteisoheptadecanoylcardiolipin (B. subtilis)  (cytosol_0)
   Genes: fig|632245.3.peg.3814 or fig|632245.3.peg.2498

49. stearoyl-cardiolipin synthase (rxn10336_c0)
   2 Phosphatidylglycerol dioctadecanoyl <=> Glycerol + Stearoylcardiolipin (B. subtilis)  (cytosol_0)
   Genes: fig|632245.3.peg.2498 or fig|632245.3.peg.3814

50. Glycerophosphodiester phosphodiesterase (Glycerophosphoglycerol) (rxn08669_c0), EC 3.1.4.46
   H2O + Glycerophosphoglycerol <=> H+ + Glycerol-3-phosphate + Glycerol  (cytosol_0)
   Genes: fig|632245.3.peg.1954

51. isopentadecanoyl-CDPdiacylglycerol:sn-glycerol-3-phosphate 3-phosphatidyltransferase (rxn10262_c0), EC 2.7.8.5
   Glycerol-3-phosphate + CDP-1,2-diisopentadecanoylglycerol <=> CMP + Diisopentadecanoylphosphatidylglycerophosphate  (cytosol_0)
   Genes: fig|632245.3.peg.3043

52. Lysophospholipase L2 (2-acylglycerophosphotidate, n-C12:0) (rxn08817_c0), EC 3.1.1.5
   H2O + 2-dodecanoyl-sn-glycerol 3-phosphate <=> 2 H+ + Glycerol-3-phosphate + ddca  (cytosol_0)
   Genes: fig|632245.3.peg.2145 or fig|632245.3.peg.1586

53. Lysophospholipase L1 (2-acylglycerophosphotidate, n-C12:0) (periplasm) (rxn08796_c0), EC 3.1.1.5
   H2O + 1-dodecanoyl-sn-glycerol 3-phosphate <=> H+ + Glycerol-3-phosphate + ddca  (cytosol_0)
   Genes: fig|632245.3.peg.1586 or fig|632245.3.peg.2145

54. Lysophospholipase L2 (2-acylglycerophosphotidate, n-C18:1) (rxn08823_c0), EC 3.1.1.5
   H2O + 2-octadec-11-enoyl-sn-glycerol 3-phosphate <=> 2 H+ + Glycerol-3-phosphate + octadecenoate  (cytosol_0)
   Genes: fig|632245.3.peg.1586 or fig|632245.3.peg.2145

55. Lysophospholipase L1 (2-acylglycerophosphotidate, n-C18:1) (periplasm) (rxn08802_c0), EC 3.1.1.5
   H2O + 1-octadec-11-enoyl-sn-glycerol 3-phosphate <=> 2 H+ + Glycerol-3-phosphate + octadecenoate  (cytosol_0)
   Genes: fig|632245.3.peg.1586 or fig|632245.3.peg.2145

56. anteisopentadecanoyl-CDPdiacylglycerol:sn-glycerol-3-phosphate 3-phosphatidyltransferase (rxn10263_c0), EC 2.7.8.5
   Glycerol-3-phosphate + CDP-1,2-dianteisopentadecanoylglycerol <=> CMP + Dianteisopentadecanoylphosphatidylglycerophosphate  (cytosol_0)
   Genes: fig|632245.3.peg.3043

57. Lysophospholipase L1 (2-acylglycerophosphotidate, n-C16:0) (periplasm) (rxn08799_c0), EC 3.1.1.5
   H2O + 1-hexadecanoyl-sn-glycerol 3-phosphate <=> 2 H+ + Glycerol-3-phosphate + Palmitate  (cytosol_0)
   Genes: fig|632245.3.peg.2145 or fig|632245.3.peg.1586

58. Phosphatidylglycerol synthase (n-C16:0) (rxn09111_c0), EC 2.7.8.5
   Glycerol-3-phosphate + CDP-1,2-dihexadecanoylglycerol <=> CMP + Phosphatidylglycerophosphate dihexadecanoyl  (cytosol_0)
   Genes: fig|632245.3.peg.3043

59. Phosphatidylglycerol synthase (n-C18:1) (rxn09114_c0), EC 2.7.8.5
   Glycerol-3-phosphate + CDP-1,2-dioctadec-11-enoylglycerol <=> CMP + Phosphatidylglycerophosphate dioctadec-11-enoyl  (cytosol_0)
   Genes: fig|632245.3.peg.3043

60. Lysophospholipase L2 (2-acylglycerophosphotidate, n-C18:0) (rxn08822_c0), EC 3.1.1.5
   H2O + 2-octadecanoyl-sn-glycerol 3-phosphate <=> 2 H+ + Glycerol-3-phosphate + ocdca  (cytosol_0)
   Genes: fig|632245.3.peg.1586 or fig|632245.3.peg.2145

61. sn-glycerol 3-phosphate:ubiquinone oxidoreductase (rxn14017_c0), EC 1.1.5.3
   Glycerol-3-phosphate + Q <=> Glycerone-phosphate + QH2  (cytosol_0)
   Genes: fig|632245.3.peg.1960 or fig|632245.3.peg.3977

62. sn-glycerol 3-phosphate:quinone oxidoreductase (rxn14229_c0), EC 1.1.5.3
   Glycerol-3-phosphate + Chinone <=> Glycerone-phosphate + Quinol  (cytosol_0)
   Genes: fig|632245.3.peg.1960 or fig|632245.3.peg.3977

63. Glycerone phosphate phosphohydrolase (alkaline optimum) (rxn00743_c0), EC 3.1.3.1, 3.1.3.2
   H2O + Glycerone-phosphate => Phosphate + Glycerone  (cytosol_0)
   Genes: fig|632245.3.peg.3668

64. Arbutin 6-phosphate glucohydrolase (rxn08025_c0), EC 3.2.1.86
   H2O + Arbutin-6P <=> D-glucose-6-phosphate + Quinol  (cytosol_0)
   Genes: fig|632245.3.peg.3733 or fig|632245.3.peg.10 or fig|632245.3.peg.3727 or fig|632245.3.peg.3713 or fig|632245.3.peg.3735 or fig|632245.3.peg.96 or fig|632245.3.peg.3891 or fig|632245.3.peg.4166 or fig|632245.3.peg.221 or fig|632245.3.peg.3717 or fig|632245.3.peg.3712

65. D glucose 6 phosphate aldose ketose isomerase (rxn00558_c0), EC 5.3.1.9
   D-glucose-6-phosphate <=> D-fructose-6-phosphate  (cytosol_0)
   Genes: fig|632245.3.peg.1288

66. ADP:D-fructose-6-phosphate 1-phosphotransferase (rxn04043_c0), EC 2.7.1.146
   ADP + D-fructose-6-phosphate <=> AMP + 2 H+ + D-fructose-1,6-bisphosphate  (cytosol_0)
   Genes: fig|632245.3.peg.368

67. ATP:D-fructose 6-phosphotransferase (rxn00547_c0), EC 2.7.1.1, 2.7.1.4
   ATP + D-Fructose <=> ADP + H+ + D-fructose-6-phosphate  (cytosol_0)
   Genes: fig|632245.3.peg.4212

68. D mannose 6 phosphate aldose ketose isomerase (rxn00559_c0), EC 5.3.1.8
   D-mannose-6-phosphate <=> D-fructose-6-phosphate  (cytosol_0)
   Genes: fig|632245.3.peg.3892

69. beta D fructose 2 6 bisphosphate 2 phosphohydrolase (rxn00550_c0), EC 3.1.3.46
   H2O + D-Fructose 2,6-bisphosphate <=> Phosphate + 2 H+ + D-fructose-6-phosphate  (cytosol_0)
   Genes: fig|632245.3.peg.3835

70. Lysophospholipase L1 (2-acylglycerophosphotidate, n-C18:0) (periplasm) (rxn08801_c0), EC 3.1.1.5
   H2O + 1-octadecanoyl-sn-glycerol 3-phosphate <=> H+ + Glycerol-3-phosphate + ocdca  (cytosol_0)
   Genes: fig|632245.3.peg.2145 or fig|632245.3.peg.1586

71. isohexadecanoyl-CDPdiacylglycerol:sn-glycerol-3-phosphate 3-phosphatidyltransferase (rxn10264_c0), EC 2.7.8.5
   Glycerol-3-phosphate + CDP-1,2-diisohexadecanoylglycerol <=> CMP + Diisohexadecanoylphosphatidylglycerophosphate  (cytosol_0)
   Genes: fig|632245.3.peg.3043

72. Lysophospholipase L2 (2-acylglycerophosphotidate, n-C16:1) (rxn08821_c0), EC 3.1.1.5
   H2O + 2-hexadec-9-enoyl-sn-glycerol 3-phosphate <=> 2 H+ + Glycerol-3-phosphate + hexadecenoate  (cytosol_0)
   Genes: fig|632245.3.peg.2145 or fig|632245.3.peg.1586

73. Phosphatidylglycerol synthase (n-C18:0) (rxn09113_c0), EC 2.7.8.5
   Glycerol-3-phosphate + CDP-1,2-dioctadecanoylglycerol <=> CMP + Phosphatidylglycerophosphate dioctadecanoyl  (cytosol_0)
   Genes: fig|632245.3.peg.3043

74. Lysophospholipase L2 (2-acylglycerophosphotidate, n-C16:0) (rxn08820_c0), EC 3.1.1.5
   H2O + 2-hexadecanoyl-sn-glycerol 3-phosphate <=> 2 H+ + Glycerol-3-phosphate + Palmitate  (cytosol_0)
   Genes: fig|632245.3.peg.1586 or fig|632245.3.peg.2145

75. Phosphatidylglycerol synthase (n-C14:1) (rxn09110_c0), EC 2.7.8.5
   Glycerol-3-phosphate + CDP-1,2-ditetradec-7-enoylglycerol <=> CMP + Phosphatidylglycerophosphate ditetradec-7-enoyl  (cytosol_0)
   Genes: fig|632245.3.peg.3043

76. Lysophospholipase L2 (2-acylglycerophosphotidate, n-C14:0) (rxn08818_c0), EC 3.1.1.5
   H2O + 2-tetradecanoyl-sn-glycerol 3-phosphate <=> 2 H+ + Glycerol-3-phosphate + Myristic acid  (cytosol_0)
   Genes: fig|632245.3.peg.1586 or fig|632245.3.peg.2145

77. Phosphatidylglycerol synthase (n-C14:0) (rxn09109_c0), EC 2.7.8.5
   Glycerol-3-phosphate + CDP-1,2-ditetradecanoylglycerol <=> CMP + Phosphatidylglycerophosphate ditetradecanoyl  (cytosol_0)
   Genes: fig|632245.3.peg.3043

78. isoheptadecanoyl-CDPdiacylglycerol:sn-glycerol-3-phosphate 3-phosphatidyltransferase (rxn10259_c0), EC 2.7.8.5
   Glycerol-3-phosphate + CDP-1,2-diisoheptadecanoylglycerol <=> CMP + Diisoheptadecanoylphosphatidylglycerophosphate  (cytosol_0)
   Genes: fig|632245.3.peg.3043

79. isoheptadecanoyl-Phosphatidylglycerophosphate phosphohydrolase (rxn10265_c0), EC 3.1.3.27
   H2O + Diisoheptadecanoylphosphatidylglycerophosphate => Diisoheptadecanoylphosphatidylglycerol + Phosphate + H+  (cytosol_0)
   Genes: unknown gene

80. isoheptadecanoyl-cardiolipin synthase (rxn10337_c0)
   2 Diisoheptadecanoylphosphatidylglycerol <=> Glycerol + Isoheptadecanoylcardiolipin (B. subtilis)  (cytosol_0)
   Genes: fig|632245.3.peg.2498 or fig|632245.3.peg.3814

81. myristoyl-cardiolipin synthase (rxn10335_c0)
   2 Phosphatidylglycerol ditetradecanoyl <=> Glycerol + Myristoylcardiolipin (B. subtilis)  (cytosol_0)
   Genes: fig|632245.3.peg.3814 or fig|632245.3.peg.2498

82. isohexadecanoyl-cardiolipin synthase (rxn10342_c0)
   2 Diisohexadecanoylphosphatidylglycerol <=> Glycerol + Isohexadecanoylcardiolipin (B. subtilis)  (cytosol_0)
   Genes: fig|632245.3.peg.3814 or fig|632245.3.peg.2498

83. isopentadecanoyl-cardiolipin synthase (rxn10340_c0)
   2 Diisopentadecanoylphosphatidylglycerol <=> Glycerol + Isopentadecanoylcardiolipin (B. subtilis)  (cytosol_0)
   Genes: fig|632245.3.peg.3814 or fig|632245.3.peg.2498

84. palmitoyl-cardiolipin synthase (rxn10334_c0)
   2 Phosphatidylglycerol dihexadecanoyl <=> Glycerol + Palmitoylcardiolipin (B. subtilis)  (cytosol_0)
   Genes: fig|632245.3.peg.3814 or fig|632245.3.peg.2498

85. isotetradecanoyl-cardiolipin synthase (rxn10339_c0)
   2 Diisotetradecanoylphosphatidylglycerol <=> Glycerol + Isotetradecanoylcardiolipin (B. subtilis)  (cytosol_0)
   Genes: fig|632245.3.peg.2498 or fig|632245.3.peg.3814

86. anteisopentadecanoyl-cardiolipin synthase (rxn10341_c0)
   2 Dianteisopentadecanoylphosphatidylglycerol <=> Glycerol + Anteisopentadecanoylcardiolipin (B. subtilis)  (cytosol_0)
   Genes: fig|632245.3.peg.3814 or fig|632245.3.peg.2498

87. Lysophospholipase L1 (2-acylglycerophosphotidate, n-C16:1) (periplasm) (rxn08800_c0), EC 3.1.1.5
   H2O + 1-hexadec-9-enoyl-sn-glycerol 3-phosphate <=> 2 H+ + Glycerol-3-phosphate + hexadecenoate  (cytosol_0)
   Genes: fig|632245.3.peg.1586 or fig|632245.3.peg.2145

88. isotetradecanoyl-CDPdiacylglycerol:sn-glycerol-3-phosphate 3-phosphatidyltransferase (rxn10261_c0), EC 2.7.8.5
   Glycerol-3-phosphate + CDP-1,2-diisotetradecanoylglycerol <=> CMP + Diisotetradecanoylphosphatidylglycerophosphate  (cytosol_0)
   Genes: fig|632245.3.peg.3043

89. Lysophospholipase L1 (2-acylglycerophosphotidate, n-C14:0) (periplasm) (rxn08797_c0), EC 3.1.1.5
   H2O + 1-tetradecanoyl-sn-glycerol 3-phosphate <=> H+ + Glycerol-3-phosphate + Myristic acid  (cytosol_0)
   Genes: fig|632245.3.peg.1586 or fig|632245.3.peg.2145

90. Phosphatidylglycerol synthase (n-C12:0) (rxn09108_c0), EC 2.7.8.5
   Glycerol-3-phosphate + CDP-1,2-didodecanoylglycerol <=> CMP + Phosphatidylglycerophosphate didodecanoyl  (cytosol_0)
   Genes: fig|632245.3.peg.3043

91. Phosphatidylglycerol synthase (n-C16:1) (rxn09112_c0), EC 2.7.8.5
   Glycerol-3-phosphate + CDP-1,2-dihexadec-9-enoylglycerol <=> CMP + Phosphatidylglycerophosphate dihexadec-9-enoyl  (cytosol_0)
   Genes: fig|632245.3.peg.3043

92. isoheptadecanoyl-glycerol-3-phosphate O-acyltransferase (rxn10205_c0), EC 2.3.1.15
   Glycerol-3-phosphate + fa11coa => 1-isoheptadecanoyl-sn-glycerol 3-phosphate + CoA  (cytosol_0)
   Genes: unknown gene

93. isoheptadecanoyl-1-acylglycerol-3-phosphate O-acyltransferase (rxn10214_c0), EC 2.3.1.51
   1-isoheptadecanoyl-sn-glycerol 3-phosphate + fa11coa => CoA + 1,2-diisoheptadecanoyl-sn-glycerol 3-phosphate + H+  (cytosol_0)
   Genes: unknown gene

94. isoheptadecanoyl-Diacylglycerol kinase (rxn10253_c0), EC 2.7.1.107
   ATP + 1,2-Diisoheptadecanoyl-sn-glycerol <=> ADP + 1,2-diisoheptadecanoyl-sn-glycerol 3-phosphate  (cytosol_0)
   Genes: fig|632245.3.peg.874

95. isoheptadecanoyl-phosphatidate cytidylyltransferase (rxn10220_c0), EC 2.7.7.41
   CTP + 1,2-diisoheptadecanoyl-sn-glycerol 3-phosphate <=> PPi + H+ + CDP-1,2-diisoheptadecanoylglycerol  (cytosol_0)
   Genes: fig|632245.3.peg.3072

96. isoheptadecanoyl-CDPdiacylglycerol-serine O-phosphatidyltransferase (rxn10226_c0), EC 2.7.8.8
   L-Serine + CDP-1,2-diisoheptadecanoylglycerol => CMP + 2 H+ + Diisoheptadecanoylphosphatidylserine  (cytosol_0)
   Genes: fig|632245.3.peg.1092

97. isoheptadecanoyl-phosphatidylserine decarboxylase (rxn10232_c0), EC 4.1.1.65
   2 H+ + Diisoheptadecanoylphosphatidylserine <=> CO2 + Diisoheptadecanoylphosphatidylethanolamine  (cytosol_0)
   Genes: fig|632245.3.peg.3988

98. anteisoheptadecanoyl-glycerol-3-phosphate O-acyltransferase (rxn10206_c0), EC 2.3.1.15
   fa12coa + Glycerol-3-phosphate => CoA + 1-anteisoheptadecanoyl-sn-glycerol 3-phosphate  (cytosol_0)
   Genes: unknown gene

99. Lysophospholipase L2 (2-acylglycerophosphoethanolamine, n-C14:0) (rxn08839_c0), EC 3.1.1.5
   H2O + 2-Acyl-sn-glycero-3-phosphoethanolamine tetradecanoyl <=> H+ + Glycerophosphoethanolamine + Myristic acid  (cytosol_0)
   Genes: fig|632245.3.peg.2145 or fig|632245.3.peg.1586

100. Lysophospholipase L1 (2-acylglycerophosphoethanolamine, n-C16:1) (periplasm) (rxn08807_c0), EC 3.1.1.5
   H2O + 1-Acyl-sn-glycero-3-phosphoethanolamine hexadec-9-enoyl <=> H+ + Glycerophosphoethanolamine + hexadecenoate  (cytosol_0)
   Genes: fig|632245.3.peg.2145 or fig|632245.3.peg.1586

101. Lysophospholipase L2 (2-acylglycerophosphoethanolamine, n-C12:0) (rxn08838_c0), EC 3.1.1.5
   H2O + 2-Acyl-sn-glycero-3-phosphoethanolamine dodecanoyl <=> H+ + Glycerophosphoethanolamine + ddca  (cytosol_0)
   Genes: fig|632245.3.peg.2145 or fig|632245.3.peg.1586

102. Lysophospholipase L1 (2-acylglycerophosphoethanolamine, n-C18:1) (periplasm) (rxn08809_c0), EC 3.1.1.5
   H2O + L-2-Lysophosphatidylethanolamine <=> H+ + Glycerophosphoethanolamine + octadecenoate  (cytosol_0)
   Genes: fig|632245.3.peg.2145 or fig|632245.3.peg.1586

103. Lysophospholipase L2 (2-acylglycerophosphoethanolamine, n-C16:0) (rxn08841_c0), EC 3.1.1.5
   H2O + 2-Acyl-sn-glycero-3-phosphoethanolamine (n-C16:0) <=> H+ + Palmitate + Glycerophosphoethanolamine  (cytosol_0)
   Genes: fig|632245.3.peg.2145 or fig|632245.3.peg.1586

104. Lysophospholipase L1 (2-acylglycerophosphoglycerol, n-C16:0) (periplasm) (rxn08813_c0), EC 3.1.1.5
   H2O + 1-Acyl-sn-glycero-3-phosphoglycerol hexadecanoyl <=> H+ + Palmitate + Glycerophosphoglycerol  (cytosol_0)
   Genes: fig|632245.3.peg.2145 or fig|632245.3.peg.1586

105. Lysophospholipase L2 (2-acylglycerophosphoglycerol, n-C16:0) (rxn08848_c0), EC 3.1.1.5
   H2O + 2-Acyl-sn-glycero-3-phosphoglycerol hexadecanoyl <=> H+ + Palmitate + Glycerophosphoglycerol  (cytosol_0)
   Genes: fig|632245.3.peg.2145 or fig|632245.3.peg.1586

106. Lysophospholipase L1 (2-acylglycerophosphoethanolamine, n-C16:0) (periplasm) (rxn08806_c0), EC 3.1.1.5
   H2O + 1-Acyl-sn-glycero-3-phosphoethanolamine hexadecanoyl <=> H+ + Palmitate + Glycerophosphoethanolamine  (cytosol_0)
   Genes: fig|632245.3.peg.1586 or fig|632245.3.peg.2145

107. Lysophospholipase L2 (2-acylglycerophosphoethanolamine, n-C18:1) (rxn08844_c0), EC 3.1.1.5
   H2O + 2-Acyl-sn-glycero-3-phosphoethanolamine octadec-11-enoyl <=> H+ + Glycerophosphoethanolamine + octadecenoate  (cytosol_0)
   Genes: fig|632245.3.peg.2145 or fig|632245.3.peg.1586

108. Lysophospholipase L2 (2-acylglycerophosphoethanolamine, n-C18:0) (rxn08843_c0), EC 3.1.1.5
   H2O + 2-Acyl-sn-glycero-3-phosphoethanolamine (n-C18:0) <=> H+ + Glycerophosphoethanolamine + ocdca  (cytosol_0)
   Genes: fig|632245.3.peg.2145 or fig|632245.3.peg.1586

109. Lysophospholipase L1 (2-acylglycerophosphoethanolamine, n-C14:0) (periplasm) (rxn08804_c0), EC 3.1.1.5
   H2O + 1-Acyl-sn-glycero-3-phosphoethanolamine tetradecanoyl <=> H+ + Glycerophosphoethanolamine + Myristic acid  (cytosol_0)
   Genes: fig|632245.3.peg.1586 or fig|632245.3.peg.2145

110. Lysophospholipase L1 (2-acylglycerophosphoethanolamine, n-C12:0) (periplasm) (rxn08803_c0), EC 3.1.1.5
   H2O + 1-Acyl-sn-glycero-3-phosphoethanolamine dodecanoyl <=> H+ + Glycerophosphoethanolamine + ddca  (cytosol_0)
   Genes: fig|632245.3.peg.2145 or fig|632245.3.peg.1586

111. Lysophospholipase L1 (2-acylglycerophosphoethanolamine, n-C14:1) (periplasm) (rxn08805_c0), EC 3.1.1.5
   H2O + 1-Acyl-sn-glycero-3-phosphoethanolamine tetradec-7-enoyl <=> H+ + Glycerophosphoethanolamine + tetradecenoate  (cytosol_0)
   Genes: fig|632245.3.peg.2145 or fig|632245.3.peg.1586

112. Lysophospholipase L2 (2-acylglycerophosphoethanolamine, n-C16:1) (rxn08842_c0), EC 3.1.1.5
   H2O + 2-Acyl-sn-glycero-3-phosphoethanolamine hexadec-9-enoyl <=> H+ + Glycerophosphoethanolamine + hexadecenoate  (cytosol_0)
   Genes: fig|632245.3.peg.1586 or fig|632245.3.peg.2145